Folate biosynthesis in an organism or community that the file does not name
Subsystem of S40_minglc_871_04-11-2021 (andreas-wagner-uzh/community-assembly-2022), a genome-scale metabolic model of an organism or community that the file does not name. It holds 6 reactions.
The model file names no subsystems; reactions are grouped by the subsystem or pathway that their identifiers have in BiGG, VMH, KEGG or MetaCyc, so a group may be only a fragment of its pathway.

- 2,5-Diamino-6-(5'-triphosphoryl-3',4'-trihydroxy-2'-oxopentyl)- amino-4-oxopyrimidine → H2O + ahdt in the cytosol. 2-Amino-4-hydroxy-6-(erythro-1,2,3-trihydroxypropyl), no gene assigned.
- 3 H2O + ahdt → 3 Phosphate + dhnpt in the cytosol. 2-Amino-4-hydroxy-6-(erythro-1,2,3-trihydroxypropyl), no gene assigned.
- dhnpt → gcald + 6-hydroxymethyl dihydropterin in the cytosol. 2-Amino-4-hydroxy-6-(D-erythro-1,2,3-trihydroxypropyl)-7,8-, no gene assigned.
- 4abz + 6-hydroxymethyl dihydropterin → H2O + dhpt in the cytosol. 2-Amino-4-hydroxy-6-hydroxymethyl-7,8-dihydropteridine:4-, no gene assigned.
- ATP + 6-hydroxymethyl dihydropterin → AMP + 2-Amino-4-hydroxy-6-hydroxymethyl-7-8-dihydropteridinediphosphate in the cytosol. ATP:2-amino-4-hydroxy-6-hydroxymethyl-7,8-dihydropteridine, no gene assigned.
- NADH + H+ + Dihydrobiopterin ⇌ NAD + Tetrahydrobiopterin in the cytosol. NADH:6,7-dihydropteridine oxidoreductase, no gene assigned.